One subsystem of 1340842.3 (emmamglass/PATHGENN), a genome-scale metabolic model of Campylobacter jejuni subsp. jejuni str. RM3420: 8 reactions and 6 genes.
The model file names no subsystems; reactions are grouped by the subsystem or pathway that their identifiers have in BiGG, VMH, KEGG or MetaCyc, so a group may be only a fragment of its pathway.
Identifiers like rsk:RSKD131_0231 are KEGG genes, often of other species, which seem to stand in for this genome's matching genes.

reaction | equation | compartment | EC | gene rule | PMID
Rxnbwi-11.D | Pyridoxal + ATP <=> Pyridoxal phosphate + ADP + H+ | cytosol | 2.7.1.35 | rsk:RSKD131_0231 | -
2.7.1.35 (Plastidal) | Pyridoxol + ATP <=> Pyridoxine phosphate + ADP + H+ | cytosol | 2.7.1.-, 2.7.1.35 | rsk:RSKD131_0231 | -
2.7.1.35 (Plastidal) | PM + ATP <=> Pyridoxamine phosphate + ADP + H+ | cytosol | 2.7.1.35 | rsk:RSKD131_0231 | -
NAD-dependent threonine 4-phosphate dehydrogenase | 4-(Phosphonooxy)-threonine + NAD <=> 2-Amino-3-oxo-4-phosphonooxybutyrate + NADH + H+ | cytosol | 1.1.1.262 | cjj:CJJ81176_1253 or rhj:HZY79_12550 | -
rxn05116 | H+ + 2-Amino-3-oxo-4-phosphonooxybutyrate => 3-Amino-2-oxopropyl phosphate + CO2 | cytosol | - | cjj:CJJ81176_1253 or rhj:HZY79_12550 | -
pyridoxine 5'-phosphate synthase | 3-Amino-2-oxopropyl phosphate + 1-deoxy-D-xylulose5-phosphate => 2 H2O + Phosphate + H+ + Pyridoxine phosphate | cytosol | 2.6.99.2 | cjj:CJJ81176_1252 | -
O-Phospho-4-hydroxy-L-threonine phospho-lyase (adding water) | H2O + 4-(Phosphonooxy)-threonine => 4-Hydroxy-L-threonine + Phosphate | cytosol | 4.2.3.1 | cje:Cj0812 | -
O-Phospho-4-hydroxy-L-threonine:2-oxoglutarate aminotransferase | 4-(Phosphonooxy)-threonine + 2-Oxoglutarate <=> 2-Oxo-3-hydroxy-4-phosphobutanoate + L-Glutamate | cytosol | 2.6.1.52 | cjer:H730_02180 | -

Subsystem: Vitamin B6 metabolism